Quorum sensing - Escherichia coli O157:H7 Xuzhou21 (EHEC)
KEGG pathway elx02024
Organism: Escherichia coli O157:H7 Xuzhou21 (EHEC) (Prokaryotes > Bacteria > Enterobacteria > Escherichia)
Projected from a reference pathway through KEGG orthologs, so not all of it need apply to this organism.
Class: Cellular Processes > Cellular community - prokaryotes

Quorum sensing (QS) is a regulatory system that allows bacteria to share information about cell density and adjust gene expression accordingly. All QS bacteria produce and release chemical signal molecules called autoinducers (AIs) that increase in concentration as a function of cell density. The most commonly studied AIs belong to one of the following three categories: acylated homoserine lactones, also referred to as AI-1, used by Gram-negative bacteria; peptide signals, used by Gram-positive bacteria; and AI-2, used by both Gram-negative and Gram-positive bacteria. QS can be divided into at least 4 steps: production of AIs by the bacterial cell; release of AIs, either actively or passively, into the surrounding environment; recognition of AIs by specific receptors; and leading to changes in gene regulation once they exceed a threshold concentration. The processes controlled by QS include virulence, competence, conjugation, antibiotic production, motility, sporulation, and biofilm formation.

Interactions and regulation (reference wiring, genes placed by orthology):
  Key: -> activation, -| inhibition, => induced expression, =| repressed expression, --- binding, -+- dissociation, ..> indirect effect, -/- lost interaction, ... state change.
  CDCO157_3650A [qseC] -> CDCO157_3650 [qseB]; CDCO157_0702 [kdpE]; CDCO157_3188 [glrR] (phosphorylation)
  CDCO157_3188 [glrR] -> CDCO157_1155 [stxB]/CDCO157_2738 [stxB]; CDCO157_2509 [tccP] (indirect effect)
  CDCO157_3188 [glrR] =| CDCO157_0405 [fusK]; CDCO157_0406 [fusR] (indirect effect)
  CDCO157_0702 [kdpE] => CDCO157_4323 [ler]
  CDCO157_4323 [ler] -> CDCO157_3188 [glrR]; CDCO157_1154 [stxA]/CDCO157_2739 [stxA] (indirect effect)
  CDCO157_3650 [qseB] => CDCO157_2437 [flhD]; CDCO157_2436 [flhC]
  CDCO157_3650 [qseB] =| CDCO157_0405 [fusK]; CDCO157_0406 [fusR]
  CDCO157_3190 [glrK] -> CDCO157_3188 [glrR] (phosphorylation)
  CDCO157_3310 [luxS] is linked to R-THMF (relation type not given)
  R-THMF is linked to CDCO157_1959 [lsrR] (relation type not given)
  CDCO157_1959 [lsrR] =| CDCO157_1960 [lsrA]; CDCO157_1963 [lsrB]; CDCO157_1961 [lsrC]; CDCO157_1962 [lsrD]; CDCO157_1964 [lsrF]; CDCO157_1965 [lsrG]; CDCO157_1958 [lsrK]; CDCO157_1959 [lsrR]
  CDCO157_0405 [fusK] -> CDCO157_0406 [fusR] (phosphorylation)
  CDCO157_0406 [fusR] =| CDCO157_4323 [ler]
  CDCO157_2454 [sdiA] => CDCO157_1940 [gadB]/CDCO157_4135 [gadB]; CDCO157_1939 [gadC]
  CDCO157_3949 [crp] => CDCO157_4712 [zur]

Genes:
  CDCO157_3310: S-ribosylhomocysteinase [K07173; EC 4.4.1.21]
  hfq (CDCO157_4834): RNA-binding protein Hfq [K03666]
  CDCO157_1756: anthranilate synthase component I [K01657; EC 4.1.3.27]
  CDCO157_0762: phospho-2-dehydro-3-deoxyheptonate aldolase [K01626; EC 2.5.1.54]
  CDCO157_2245: phospho-2-dehydro-3-deoxyheptonate aldolase [K01626; EC 2.5.1.54]
  CDCO157_3230: phospho-2-dehydro-3-deoxyheptonate aldolase [K01626; EC 2.5.1.54]
  CDCO157_3650A: sensor histidine kinase QseC [K07645; EC 2.7.13.3]
  CDCO157_3650: DNA-binding transcriptional regulator QseB [K07666]
  CDCO157_3190: putative 2-component sensor protein [K07711; EC 2.7.13.3]
  CDCO157_3188: putative 2-component transcriptional regulator [K07715]
  CDCO157_2437: transcriptional activator FlhD [K02403]
  CDCO157_2436: transcriptional activator FlhC [K02402]
  CDCO157_1154: Shiga toxin 2 subunit [K11006]
  CDCO157_2739: Shiga toxin I subunit [K11006]
  CDCO157_1155: Shiga toxin 2 subunit [K11007]
  CDCO157_2738: Shiga toxin I subunit [K11007]
  CDCO157_2509: EspF-like protein [K12789]
  CDCO157_0702: DNA-binding transcriptional activator KdpE [K07667]
  CDCO157_0405: putative sensor histidine protein kinase [K20263; EC 2.7.13.3]
  CDCO157_0406: putative transcription regulator [K20264]
  CDCO157_4323: Ler [K20552]
  CDCO157_2454: DNA-binding transcriptional activator SdiA [K07782]
  CDCO157_1940: glutamate decarboxylase isozyme [K01580; EC 4.1.1.15]
  CDCO157_4135: glutamate decarboxylase isozyme [K01580; EC 4.1.1.15]
  CDCO157_1939: acid sensitivity protein [K20265]
  CDCO157_1963: putative LACI-type transcriptional regulator [K10555]
  CDCO157_1961: putative transport system permease protein [K10556]
  CDCO157_1962: putative transport system permease protein [K10557]
  CDCO157_1960: putative ATP-binding component of a transport system [K10558]
  CDCO157_1958: autoinducer-2 (AI-2) kinase [K11216; EC 2.7.1.189]
  CDCO157_1959: putative SORC-type transcriptional regulator [K11531]
  CDCO157_1964: aldolase [K08321; EC 2.3.1.245]
  CDCO157_1965: autoinducer-2 (AI-2) modifying protein LsrG [K11530; EC 5.3.1.32]
  CDCO157_1889: putative transport protein [K02055]
  CDCO157_1892: putative transport system permease protein [K02053]
  CDCO157_1891: putative transport system permease protein [K02054]
  CDCO157_1890: putative ATP-binding component of a transport system [K02052]
  CDCO157_4042: periplasmic binding protein of high-affinity leucine-specific transport system [K01999]
  CDCO157_4046: periplasmic binding protein of high-affinity amino acid transport system [K01999]
  CDCO157_4041: branched-chain amino acid transporter permease subunit LivH [K01997]
  livM (CDCO157_4040): leucine/isoleucine/valine transporter permease subunit [K01998]
  livG (CDCO157_4039): leucine/isoleucine/valine transporter ATP-binding subunit [K01995]
  livF (CDCO157_4038): leucine/isoleucine/valine transporter ATP-binding subunit [K01996]
  CDCO157_2484: transcriptional regulator for ctr capsule biosynthesis [K07781]
  CDCO157_1778: RNase II stability modulator [K14051; EC 3.1.4.52]
  CDCO157_2348: long-chain-fatty-acid--CoA ligase [K01897; EC 6.2.1.3]
  CDCO157_3949: cAMP-regulatory protein [K10914]
  CDCO157_4712: zinc uptake transcriptional repressor [K09823]
  ribA (CDCO157_1769): GTP cyclohydrolase II [K01497; EC 3.5.4.25]
  ribD (CDCO157_0455): bifunctional diaminohydroxyphosphoribosylaminopyrimidine deaminase/5-amino-6-(5-phosphoribosylamino)uracil reductase [K11752; EC 3.5.4.26, 1.1.1.193]
  CDCO157_1896: hypothetical protein [K09936]
  CDCO157_1785: putative outer membrane channel protein [K18139]
  CDCO157_2788: multidrug resistance outer membrane protein MdtQ [K18139]
  CDCO157_1672: oligopeptide transport periplasmic binding protein [K15580]
  CDCO157_1825: putative transport periplasmic protein [K15580]
  oppB (CDCO157_1673): oligopeptide transporter permease [K15581]
  CDCO157_1674: hypothetical protein [K15582]
  oppD (CDCO157_1675): oligopeptide transporter ATP-binding component [K15583]
  CDCO157_1676: hypothetical protein [K10823]
  CDCO157_1935: putative hemin-binding lipoprotein [K02035]
  CDCO157_3647: putative binding protein [K02035]
  CDCO157_1934: hypothetical protein [K02033]
  CDCO157_1933: ATP-dependent peptide transporter membrane subunit [K02034]
  CDCO157_1932: putative ATP-binding component of a transport system [K02031]
  CDCO157_1931: putative ATP-binding component of a transport system [K02032]
  CDCO157_4376: putative inner membrane protein translocase component YidC [K03217]
  secE (CDCO157_4644): preprotein translocase subunit SecE [K03073]
  secG (CDCO157_3795): preprotein translocase subunit SecG [K03075]
  secY (CDCO157_3904): preprotein translocase subunit SecY [K03076]
  yajC (CDCO157_0446): preprotein translocase subunit YajC [K03210]
  secA (CDCO157_0101): preprotein translocase subunit SecA [K03070; EC 7.4.2.8]
  CDCO157_4050: cell division protein FtsY [K03110]
  CDCO157_4224: preprotein translocase subunit SecB [K03071]
  CDCO157_3239: signal recognition particle protein [K03106; EC 3.6.5.4]

Compounds on the reference map, across all species:
Oxygen; Orthophosphate; Sulfate; Succinate semialdehyde; 4-Aminobutanoate; L-Noradrenaline; L-Adrenaline; L-Fucose; N-Butyryl-L-homoserine lactone; N-(3-Oxooctanoyl)homoserine lactone; N-Heptanoylhomoserine lactone; N-(3-Hydroxy-7-cis-tetradecenoyl)homoserine lactone; 2-Heptyl-3-hydroxy-quinolone; AI-2; 3',5'-Cyclic diGMP; CAI-1; N-Acyl-L-homoserine lactone; cis-11-Methyl-2-dodecenoic acid; 2-Heptyl-4(1H)-quinolone; N-(4-Coumaroyl)-L-homoserine lactone; (4S)-4-Hydroxy-5-phosphooxypentane-2,3-dione; N-(3-Hydroxybutanoyl)-L-homoserine lactone; N-Hexanoyl-L-homoserine lactone; N-(3-Oxohexanoyl)-L-homoserine lactone; N-Octanoyl-L-homoserine lactone; N-3-Hydroxyoctanoyl-L-homoserine lactone; N-3-Oxo-dodecanoyl-L-homoserine lactone; cis-2-Dodecenoic acid; AIP-1; CSP; CSP; Blp; SHP2; SHP3; cCF10; iCF10; cAD1; iAD1; ComX pheromone; PhrA pentapeptide; PhrC pentapeptide; PhrE pentapeptide; PhrF pentapeptide; PhrG pentapeptide; PhrH pentapeptide; PhrK pentapeptide; NprX peptide; PapR peptide; AIP-2; AIP-3; AIP-4; AgrD peptide; AgrD1 peptide; GBAP; R-THMF

Related pathways:
  Flagellar assembly; Pathogenic Escherichia coli infection
